# Aminoacyl-tRNA biosynthesis - Francisella tularensis subsp. tularensis TI0902
KEGG pathway ftt00970
Organism: Francisella tularensis subsp. tularensis TI0902 (Prokaryotes > Bacteria > other Gammaproteobacteria > Francisella)
Genes are placed on KEGG's reference pathway by orthology. The organism may not use every step.
Class: Genetic Information Processing > Translation

[Reactions]
L-Tyrosine => L-Tyrosyl-tRNA(Tyr). ATP + L-Tyrosine + tRNA(Tyr) <=> AMP + Diphosphate + L-Tyrosyl-tRNA(Tyr) (R02918, EC 6.1.1.1). Catalysed by tyrosyl-tRNA synthetase: tyrS (FTV_0650).
L-Alanine => L-Alanyl-tRNA. ATP + L-Alanine + tRNA(Ala) <=> AMP + Diphosphate + L-Alanyl-tRNA (R03038, EC 6.1.1.7). Catalysed by alanyl-tRNA synthetase: alaS (FTV_1048).
L-Arginine => L-Arginyl-tRNA(Arg). ATP + L-Arginine + tRNA(Arg) <=> AMP + Diphosphate + L-Arginyl-tRNA(Arg) (R03646, EC 6.1.1.19). Catalysed by arginyl-tRNA synthetase: argS (FTV_0433).
L-Asparaginyl-tRNA(Asn) => L-Aspartyl-tRNA(Asn). L-Asparaginyl-tRNA(Asn) + L-Glutamate + Orthophosphate + ADP <=> L-Aspartyl-tRNA(Asn) + L-Glutamine + ATP + H2O (R04212, EC 6.3.5.6). Catalysed by aspartyl-tRNA(Asn)/glutamyl-tRNA(Gln) amidotransferase subunit A: gatA (FTV_0018); aspartyl-tRNA(Asn)/glutamyl-tRNA(Gln) amidotransferase subunit B: gatB (FTV_0019); aspartyl-tRNA(Asn)/glutamyl-tRNA(Gln) amidotransferase subunit C: gatC (FTV_0017).
L-Cysteine => L-Cysteinyl-tRNA(Cys). ATP + L-Cysteine + tRNA(Cys) <=> AMP + Diphosphate + L-Cysteinyl-tRNA(Cys) (R03650, EC 6.1.1.16). Catalysed by cysteinyl-tRNA synthetase: cysS (FTV_1538).
L-Glutamine => Glutaminyl-tRNA. ATP + L-Glutamine + tRNA(Gln) <=> AMP + Diphosphate + Glutaminyl-tRNA (R03652, EC 6.1.1.18). Catalysed by glutaminyl-tRNA synthetase: glnS (FTV_0415).
Glutaminyl-tRNA => L-Glutamyl-tRNA(Gln). Glutaminyl-tRNA + L-Glutamate + Orthophosphate + ADP <=> L-Glutamyl-tRNA(Gln) + L-Glutamine + ATP + H2O (R03905, EC 6.3.5.7). Catalysed by aspartyl-tRNA(Asn)/glutamyl-tRNA(Gln) amidotransferase subunit A: gatA; aspartyl-tRNA(Asn)/glutamyl-tRNA(Gln) amidotransferase subunit B: gatB; aspartyl-tRNA(Asn)/glutamyl-tRNA(Gln) amidotransferase subunit C: gatC.
Glycine => Glycyl-tRNA(Gly). ATP + Glycine + tRNA(Gly) <=> AMP + Diphosphate + Glycyl-tRNA(Gly) (R03654, EC 6.1.1.14). Catalysed by glycyl-tRNA synthetase alpha chain: glyQ (FTV_0389); glycyl-tRNA synthetase beta chain: glyS (FTV_0722).
L-Histidine => L-Histidyl-tRNA(His). ATP + L-Histidine + tRNA(His) <=> AMP + Diphosphate + L-Histidyl-tRNA(His) (R03655, EC 6.1.1.21). Catalysed by histidyl-tRNA synthetase: hisS (FTV_0048).
L-Isoleucine => L-Isoleucyl-tRNA(Ile). ATP + L-Isoleucine + tRNA(Ile) <=> AMP + Diphosphate + L-Isoleucyl-tRNA(Ile) (R03656, EC 6.1.1.5). Catalysed by isoleucyl-tRNA synthetase: ileS (FTV_0870).
L-Leucine => L-Leucyl-tRNA. ATP + L-Leucine + tRNA(Leu) <=> AMP + Diphosphate + L-Leucyl-tRNA (R03657, EC 6.1.1.4). Catalysed by leucyl-tRNA synthetase: leuS (FTV_0946).
L-Lysine => L-Lysyl-tRNA. ATP + L-Lysine + tRNA(Lys) <=> AMP + Diphosphate + L-Lysyl-tRNA (R03658, EC 6.1.1.6). Catalysed by lysyl-tRNA synthetase, class II: lysU (FTV_0181).
L-Methionine => L-Methionyl-tRNA. ATP + L-Methionine + tRNA(Met) <=> AMP + Diphosphate + L-Methionyl-tRNA (R03659, EC 6.1.1.10). Catalysed by methionyl-tRNA synthetase: metG (FTV_1233).
L-Methionyl-tRNA + 10-Formyltetrahydrofolate <=> Tetrahydrofolate + N-Formylmethionyl-tRNA (R03940, EC 2.1.2.9). Catalysed by methionyl-tRNA formyltransferase: fmt (FTV_0879).
L-Phenylalanine => L-Phenylalanyl-tRNA(Phe). ATP + L-Phenylalanine + tRNA(Phe) <=> AMP + Diphosphate + L-Phenylalanyl-tRNA(Phe) (R03660, EC 6.1.1.20). Catalysed by phenylalanyl-tRNA synthetase alpha chain: pheS (FTV_0959); phenylalanyl-tRNA synthetase beta chain: pheT (FTV_0958).
L-Proline => L-Prolyl-tRNA(Pro). ATP + L-Proline + tRNA(Pro) <=> AMP + Diphosphate + L-Prolyl-tRNA(Pro) (R03661, EC 6.1.1.15). Catalysed by prolyl-tRNA synthetase: proS (FTV_1349).
L-Serine => L-Seryl-tRNA(Ser). ATP + L-Serine + tRNA(Ser) <=> AMP + Diphosphate + L-Seryl-tRNA(Ser) (R03662, EC 6.1.1.11). Catalysed by seryl-tRNA synthetase: serS (FTV_1272).
L-Threonine => L-Threonyl-tRNA(Thr). ATP + L-Threonine + tRNA(Thr) <=> AMP + Diphosphate + L-Threonyl-tRNA(Thr) (R03663, EC 6.1.1.3). Catalysed by threonyl-tRNA synthetase: thrS (FTV_0771).
L-Tryptophan => L-Tryptophanyl-tRNA(Trp). ATP + L-Tryptophan + tRNA(Trp) <=> AMP + Diphosphate + L-Tryptophanyl-tRNA(Trp) (R03664, EC 6.1.1.2). Catalysed by tryptophanyl-tRNA synthetase: trpS (FTV_1419).
L-Valine => L-Valyl-tRNA(Val). ATP + L-Valine + tRNA(Val) <=> AMP + Diphosphate + L-Valyl-tRNA(Val) (R03665, EC 6.1.1.9). Catalysed by valyl-tRNA synthetase: valS (FTV_0278).
L-Aspartate => L-Aspartyl-tRNA(Asp). tRNA(Asp) + L-Aspartate + ATP <=> L-Aspartyl-tRNA(Asp) + Diphosphate + AMP (R05577, EC 6.1.1.12). Catalysed by aspartyl-tRNA synthetase: aspS (FTV_0006).
L-Glutamate => L-Glutamyl-tRNA(Glu). tRNA(Glu) + L-Glutamate + ATP <=> L-Glutamyl-tRNA(Glu) + Diphosphate + AMP (R05578, EC 6.1.1.17). Catalysed by glutamyl-tRNA synthetase: gltX (FTV_0286).
L-Serine => L-Seryl-tRNA(Sec). ATP + L-Serine + tRNA(Sec) <=> AMP + Diphosphate + L-Seryl-tRNA(Sec) (R08218, EC 6.1.1.11). Catalysed by seryl-tRNA synthetase: serS.

[Other genes on the map]
FTV_t18: tRNA-Ala [K14218]
FTV_t23: tRNA-Ala [K14218]
FTV_t35: tRNA-Ala [K14218]
FTV_t13: tRNA-Arg [K14219]
FTV_t30: tRNA-Arg [K14219]
FTV_t34: tRNA-Arg [K14219]
FTV_t28: tRNA-Asn [K14220]
FTV_t37: tRNA-Asp [K14221]
FTV_t26: tRNA-Cys [K14222]
FTV_t07: tRNA-Gln [K14223]
FTV_t08: tRNA-Glu [K14224]
FTV_t04: tRNA-Gly [K14225]
FTV_t27: tRNA-Gly [K14225]
FTV_t31: tRNA-Gly [K14225]
FTV_t14: tRNA-His [K14226]
FTV_t19: tRNA-Ile [K14227]
FTV_t24: tRNA-Ile [K14227]
FTV_t36: tRNA-Ile [K14227]
FTV_t02: tRNA-Leu [K14228]
FTV_t15: tRNA-Leu [K14228]
FTV_t25: tRNA-Leu [K14228]
FTV_t29: tRNA-Leu [K14228]
FTV_t22: tRNA-Lys [K14229]
FTV_t01: tRNA-Met [K14230]
FTV_t32: tRNA-Met [K14230]
FTV_t33: tRNA-Met [K14230]
FTV_t11: tRNA-Phe [K14231]
FTV_t12: tRNA-Pro [K14232]
FTV_t10: tRNA-Ser [K14233]
FTV_t16: tRNA-Ser [K14233]
FTV_t21: tRNA-Ser [K14233]
FTV_t05: tRNA-Thr [K14234]
FTV_t38: tRNA-Thr [K14234]
FTV_t06: tRNA-Trp [K14235]
FTV_t03: tRNA-Tyr [K14236]
FTV_t09: tRNA-Val [K14237]
FTV_t17: tRNA-Val [K14237]
FTV_t20: tRNA-Val [K14237]

[Compounds on the reference map, across all species]
L-Glutamate; Glycine; L-Alanine; L-Lysine; L-Aspartate; L-Arginine; L-Glutamine; L-Serine; L-Methionine; L-Tryptophan; L-Phenylalanine; L-Tyrosine; L-Cysteine; Tetrahydrofolate; L-Leucine; L-Histidine; L-Proline; L-Asparagine; L-Valine; L-Threonine; 10-Formyltetrahydrofolate; L-Isoleucine; L-Alanyl-tRNA; O-Phospho-L-serine; L-Lysyl-tRNA; L-Leucyl-tRNA; L-Arginyl-tRNA(Arg); Glutaminyl-tRNA; Glycyl-tRNA(Gly); L-Methionyl-tRNA; L-Seryl-tRNA(Ser); L-Valyl-tRNA(Val); L-Prolyl-tRNA(Pro); L-Tyrosyl-tRNA(Tyr); L-Aspartyl-tRNA(Asp); L-Glutamyl-tRNA(Glu); L-Histidyl-tRNA(His); L-Threonyl-tRNA(Thr); L-Cysteinyl-tRNA(Cys); L-Isoleucyl-tRNA(Ile); N-Formylmethionyl-tRNA; L-Asparaginyl-tRNA(Asn); L-Phenylalanyl-tRNA(Phe); L-Tryptophanyl-tRNA(Trp); L-Glutamyl-tRNA(Gln); L-Aspartyl-tRNA(Asn); L-Seryl-tRNA(Sec); L-Selenocysteinyl-tRNA(Sec); L-Pyrrolysine; O-Phosphoseryl-tRNA(Sec); O-Phosphoseryl-tRNA(Cys); L-Pyrrolysyl-tRNA(Pyl)

[Related pathways]
Alanine, aspartate and glutamate metabolism; Glycine, serine and threonine metabolism; Cysteine and methionine metabolism; Valine, leucine and isoleucine biosynthesis; Lysine biosynthesis; Arginine and proline metabolism; Tryptophan metabolism; Phenylalanine, tyrosine and tryptophan biosynthesis
